Cardiolipin Biosynthesis CL(22:5(7Z,10Z,13Z,16Z,19Z)/14:0/20:5(5Z,8Z,11Z,14Z,17Z)/22:5(7Z,10Z,13Z,16Z,19Z)) (SMP0308616)

Organism: Mus musculus
Category: Metabolite Pathway / Metabolic

Description
Cardiolipin (CL) is an important component of the inner mitochondrial membrane where it constitutes about 20% of the total lipid composition. It is essential for the optimal function of numerous enzymes that are involved in mitochondrial energy metabolism (Wikipedia). Cardiolipin biosynthesis occurs mainly in the mitochondria, but there also exists an alternative synthesis route for CDP-diacylglycerol that takes place in the endoplasmic reticulum. This second route may supplement this pathway. All membrane-localized enzymes are coloured dark green in the image. First, dihydroxyacetone phosphate (or glycerone phosphate) from glycolysis is used by the cytosolic enzyme glycerol-3-phosphate dehydrogenase [NAD(+)] to synthesize sn-glycerol 3-phosphate. Second, the mitochondrial outer membrane enzyme glycerol-3-phosphate acyltransferase esterifies an acyl-group to the sn-1 position of sn-glycerol 3-phosphate to form 1-acyl-sn-glycerol 3-phosphate (lysophosphatidic acid or LPA). Third, the enzyme 1-acyl-sn-glycerol-3-phosphate acyltransferase converts LPA into phosphatidic acid (PA or 1,2-diacyl-sn-glycerol 3-phosphate) by esterifying an acyl-group to the sn-2 position of the glycerol backbone. PA is then transferred to the inner mitochondrial membrane to continue cardiolipin synthesis. Fourth, magnesium-dependent phosphatidate cytidylyltransferase catalyzes the conversion of PA into CDP-diacylglycerol. Fifth, CDP-diacylglycerol--glycerol-3-phosphate 3-phosphatidyltransferase synthesizes phosphatidylglycerophosphate (PGP). Sixth, phosphatidylglycerophosphatase and protein-tyrosine phosphatase dephosphorylates PGP to form phosphatidylglycerol (PG). Last, cardiolipin synthase catalyzes the synthesis of cardiolipin by transferring a phosphatidyl group from a second CDP-diacylglycerol to PG. It requires a divalent metal cation cofactor.

Reactions among these elements
1. Dihydroxyacetone phosphate + NADH => Glycerol 3-phosphate + NAD; enzyme: Glycerol-3-phosphate dehydrogenase [NAD(+)], cytoplasmic (Gpd1)
2. Clupanodonoyl-CoA + Glycerol 3-phosphate => Coenzyme A + LysoPA(22:5(7Z,10Z,13Z,16Z,19Z)/0:0); enzyme: Glycerol-3-phosphate acyltransferase (Gpam)

Proteins
Glycerol-3-phosphate dehydrogenase [NAD(+)], cytoplasmic (Gpd1, P13707); Glycerol-3-phosphate dehydrogenase [NAD(+)], cytoplasmic (Gpd1, Q5DTS5); 1-Acyl-sn-glycerol-3-phosphate acyltransferase epsilon (Agpat5, Q9D1E8); 1-acyl-sn-glycerol-3-phosphate acyltransferase epsilon (Agpat5, Q8CGN6); Phosphatidate cytidylyltransferase 2 (Cds2, Q99L43); Phosphatidate cytidylyltransferase 2 (Cds2, Q6NSU1); CDP-diacylglycerol--glycerol-3-phosphate 3-phosphatidyltransferase, mitochondrial (Pgs1, Q8BHF7); CDP-diacylglycerol--glycerol-3-phosphate 3-phosphatidyltransferase, mitochondrial (Pgs1, Q8R4R7); Phosphatidylglycerophosphatase and protein-tyrosine phosphatase 1 (Ptpmt1, Q66GT5); Phosphatidylglycerophosphatase and protein-tyrosine phosphatase 1 (Ptpmt1, Q9D622); Glycerol-3-phosphate acyltransferase; Cardiolipin synthase

Genes in the diagram
Gpam, Crls1

Metabolites
Clupanodonoyl-CoA; Coenzyme A; Cytidine monophosphate; Cytidine triphosphate; Dihydroxyacetone phosphate; Glycerol 3-phosphate; Hydrogen Ion; LysoPA(22:5(7Z,10Z,13Z,16Z,19Z)/0:0); NAD; NADH; PA(22:5(7Z,10Z,13Z,16Z,19Z)/14:0); PG(16:0/16:0); Phosphate; Pyrophosphate; Tetradecanoyl-CoA ; Water

References
PMID 3027100, PMID 3755721, PMID 3015943, PMID 1721057, PMID 16682971, PMID 16141072